KBase model GCF_000183405.1: Fatty acid elongation
Organism: Calditerrivibrio nitroreducens DSM 19672
12 reactions and 3 genes.
The model file names no subsystems; reactions are grouped by the subsystem or pathway that their identifiers have in BiGG, VMH, KEGG or MetaCyc, so a group may be only a fragment of its pathway.

- NAD + (S)-3-Hydroxyhexadecanoyl-CoA ⇌ NADH + H+ + 3-Oxopalmitoyl-CoA in the cytosol. (S)-3-Hydroxyhexadecanoyl-CoA:NAD+ oxidoreductase (EC 1.1.1.211, 1.1.1.35), encoded by CALNI_RS01730.
- Acetyl-CoA + Myristoyl-CoA ⇌ CoA + 3-Oxopalmitoyl-CoA in the cytosol. myristoyl-CoA:acetylCoA C-myristoyltransferase (EC 2.3.1.155, 2.3.1.16), encoded by CALNI_RS06825 and CALNI_RS01735.
- Acetyl-CoA + Hexanoyl-CoA ⇌ CoA + 3-Oxooctanoyl-CoA in the cytosol. Hexanoyl-CoA:acetyl-CoA C-acyltransferase (EC 2.3.1.16), encoded by CALNI_RS06825 and CALNI_RS01735.
- NAD + (S)-Hydroxyoctanoyl-CoA ⇌ NADH + H+ + 3-Oxooctanoyl-CoA in the cytosol. (S)-Hydroxyoctanoyl-CoA:NAD+ oxidoreductase (EC 1.1.1.211, 1.1.1.35), encoded by CALNI_RS01730.
- NAD + (S)-3-Hydroxytetradecanoyl-CoA ⇌ NADH + H+ + 3-Oxotetradecanoyl-CoA in the cytosol. (S)-3-Hydroxytetradecanoyl-CoA:NAD+ oxidoreductase (EC 1.1.1.211, 1.1.1.35), encoded by CALNI_RS01730.
- Acetyl-CoA + Lauroyl-CoA ⇌ CoA + 3-Oxotetradecanoyl-CoA in the cytosol. Lauroyl-CoA:acetyl-CoA C-acyltransferase (EC 2.3.1.16), encoded by CALNI_RS06825 and CALNI_RS01735.
- NAD + (S)-Hydroxydecanoyl-CoA ⇌ NADH + H+ + 3-Oxodecanoyl-CoA in the cytosol. (S)-Hydroxydecanoyl-CoA:NAD+ oxidoreductase (EC 1.1.1.211, 1.1.1.35), encoded by CALNI_RS01730.
- Acetyl-CoA + Octanoyl-CoA ⇌ CoA + 3-Oxodecanoyl-CoA in the cytosol. Octanoyl-CoA:acetyl-CoA C-acyltransferase (EC 2.3.1.16), encoded by CALNI_RS06825 and CALNI_RS01735.
- Acetyl-CoA + Decanoyl-CoA ⇌ CoA + 3-Oxododecanoyl-CoA in the cytosol. Decanoyl-CoA:acetyl-CoA C-acyltransferase (EC 2.3.1.16), encoded by CALNI_RS06825 and CALNI_RS01735.
- NAD + (S)-3-Hydroxydodecanoyl-CoA ⇌ NADH + H+ + 3-Oxododecanoyl-CoA in the cytosol. (S)-3-Hydroxydodecanoyl-CoA:NAD+ oxidoreductase (EC 1.1.1.211, 1.1.1.35), encoded by CALNI_RS01730.
- NAD + (S)-Hydroxyhexanoyl-CoA ⇌ NADH + H+ + 3-Oxohexanoyl-CoA in the cytosol. (S)-Hydroxyhexanoyl-CoA:NAD+ oxidoreductase (EC 1.1.1.211, 1.1.1.35), encoded by CALNI_RS01730.
- Acetyl-CoA + Butyryl-CoA ⇌ CoA + 3-Oxohexanoyl-CoA in the cytosol. butanoyl-CoA:acetyl-CoA C-butanoyltransferase (EC 2.3.1.16, 2.3.1.9), encoded by (CALNI_RS06825 and CALNI_RS01735) or (CALNI_RS06825 and CALNI_RS01735).